One subsystem of AGORA 1.03 Lactobacillus plantarum subsp. plantarum ATCC 14917, a genome-scale metabolic model of Lactobacillus plantarum subsp. plantarum ATCC 14917: 10 reactions and 9 genes.

1. Dehydrosqualene desaturase (EC 1.14.99.-)
   Dehydrosqualene + 3 Flavin adenine dinucleotide oxidized → 4,4-Diaponeurosporene + 3 Flavin adenine dinucleotide reduced  (cytosol)
   Genes: 525338.3.peg.2608

2. 1-deoxy-D-xylulose 5-phosphate synthase, EC 2.2.1.7
   Glyceraldehyde 3-phosphate + proton + pyruvate → carbon dioxide + 1-deoxy-D-xylulose 5-phosphate  (cytosol)
   Genes: 525338.3.peg.934

3. geranylgeranyltransferase
   2 2-trans,6-trans,10-trans-geranylgeranyl diphosphate(3-) ⇌ Prephytoene diphosphate + Diphosphate  (cytosol)
   Genes: 525338.3.peg.2607

4. geranylgeranyltransferase
   Prephytoene diphosphate ⇌ Phytoene + Diphosphate  (cytosol)
   Genes: 525338.3.peg.2607

5. geranylgeranyltransferase
   Prephytoene diphosphate ⇌ 15-cis-Phytoene + Diphosphate  (cytosol)
   Genes: 525338.3.peg.2607

6. geranylgeranyltranstransferase, EC 2.5.1.81
   2-trans,6-trans,10-trans-geranylgeranyl diphosphate(3-) + Isopentenyl diphosphate → all-trans-Pentaprenyl diphosphate + Diphosphate  (cytosol)
   Genes: (525338.3.peg.1595 and 525338.3.peg.1596) or (525338.3.peg.1655 and 525338.3.peg.1656)

7. trans-pentaprenyltranstransferase, EC 2.5.1.-
   Isopentenyl diphosphate + all-trans-Pentaprenyl diphosphate → all-trans-Hexaprenyl diphosphate + Diphosphate  (cytosol)
   Genes: (525338.3.peg.1595 and 525338.3.peg.1596) or (525338.3.peg.1655 and 525338.3.peg.1656)

8. trans-hexaprenyltranstransferase, EC 2.5.1.-
   all-trans-Hexaprenyl diphosphate + Isopentenyl diphosphate → all-trans-Heptaprenyl diphosphate + Diphosphate  (cytosol)
   Genes: (525338.3.peg.1595 and 525338.3.peg.1596) or (525338.3.peg.1596 and 525338.3.peg.1655 and 525338.3.peg.1656)

9. 2-C-methyl-D-erythritol 4-phosphate cytidylyltransferase, EC 2.7.7.60
   2-C-methyl-D-erythritol 4-phosphate + CTP + proton → 4-(cytidine 5-diphospho)-2-C-methyl-D-erythritol + Diphosphate  (cytosol)
   Genes: 525338.3.peg.2257

10. 4-(cytidine 5-diphospho)-2-C-methyl-D-erythritol kinase, EC 2.7.1.148
   4-(cytidine 5-diphospho)-2-C-methyl-D-erythritol + ATP → 2-phospho-4-(cytidine 5-diphospho)-2-C-methyl-D-erythritol + ADP + proton  (cytosol)
   Genes: 525338.3.peg.343

Genes: 525338.3.peg.343, 525338.3.peg.2608, 525338.3.peg.934, 525338.3.peg.2607, 525338.3.peg.1595, 525338.3.peg.1596, 525338.3.peg.1655, 525338.3.peg.1656, 525338.3.peg.2257

Subsystem: Terpenoid backbone biosynthesis